One subsystem of Dafr_core_0626_SEED_model (TANG-Wentao/SRP_MetabolicModel), a genome-scale metabolic model of an organism or community that the file does not name: 3 reactions and 2 genes.
The model file names no subsystems; reactions are grouped by the subsystem or pathway that their identifiers have in BiGG, VMH, KEGG or MetaCyc, so a group may be only a fragment of its pathway.

1. ATP phosphohydrolase (protein-secreting), EC 3.6.1.3, 3.6.3.15, 3.6.3.50, 3.6.3.51, 3.6.3.52, 3.6.4.1, 3.6.4.10, 3.6.4.11, 3.6.4.12, 3.6.4.13, 3.6.4.2, 3.6.4.4, 3.6.4.5, 3.6.4.6, 3.6.4.7, 3.6.4.8, 3.6.4.9
   ATP + H2O → ADP + Phosphate + H+  (cytosol_0)
   Genes: unknown gene

2. ATP:AMP phosphotransferase, EC 2.7.4.3
   H+ + AMP + ATP → 2 ADP  (cytosol_0)
   Genes: DESAF_RS13850

3. ATP:sulfate adenylyltransferase, EC 2.7.7.4
   Sulfate + ATP → PPi + APS  (cytosol_0)
   Genes: DESAF_RS01705

Genes: DESAF_RS13850, DESAF_RS01705

Subsystem: Purine metabolism